A KEGG organism pathway
Organism: Pectobacterium carotovorum subsp. carotovorum PC1 (Prokaryotes > Bacteria > Enterobacteria > Pectobacterium)
Projected from a reference pathway through KEGG orthologs, so not all of it need apply to this organism.

Genes
  PC1_1837: DNA polymerase II beta subunit [K02345; EC 2.7.7.7]
  PC1_3135: DNA polymerase III, epsilon subunit [K02342; EC 2.7.7.7]
  PC1_0956: DNA polymerase III, alpha subunit [K02337; EC 2.7.7.7]
  PC1_1076: DNA polymerase III, subunits gamma and tau [K02343; EC 2.7.7.7]
  PC1_2497: DNA polymerase III, delta prime subunit [K02341; EC 2.7.7.7]
  PC1_1185: DNA polymerase III, delta subunit [K02340; EC 2.7.7.7]
  PC1_0612: DNA polymerase III psi subunit [K02344; EC 2.7.7.7]
  PC1_0387: DNA-directed DNA polymerase [K02339; EC 2.7.7.7]
  PC1_0002: DNA polymerase III, beta subunit [K02338; EC 2.7.7.7]
  PC1_3498: replicative DNA helicase [K02314; EC 5.6.2.3]
  PC1_0549: DNA primase [K02316; EC 2.7.7.101]
  PC1_3512: single-strand binding protein [K03111]
  PC1_3136: Ribonuclease H [K03469; EC 3.1.26.4]
  PC1_0955: Ribonuclease H [K03470; EC 3.1.26.4]
  PC1_4227: DNA polymerase I [K02335; EC 2.7.7.7]
  PC1_4208: DNA ligase (NAD(+)) [K01972; EC 6.5.1.2]
  PC1_3403: DNA ligase, NAD-dependent [K01972; EC 6.5.1.2]

Name of this pathway: DNA replication - Pectobacterium carotovorum subsp. carotovorum PC1
KEGG pathway pct03030
Class: Genetic Information Processing > Replication and repair
